One subsystem of AGORA2 Escherichia coli LF82, a genome-scale metabolic model of Escherichia coli LF82, version 2.01: 4 reactions and 4 genes.

1. NADH:hydroxylamine oxidoreductase
   H2O + NAD+ + Ammonium <-> 2 H+ + Hydroxylamine + NADH  (cytosol)
   Genes: LF82_RS04170 or WP_000458820.1

2. nitric oxide dioxygenase, EC 1.14.12.17
   NADH + 2 Nitric oxide + 2 O2 -> H+ + NAD+ + 2 Nitrate  (cytosol)
   Genes: 591946.4.2549_88.peg

3. nitric oxide dioxygenase, EC 1.14.12.17
   NADPH + 2 Nitric oxide + 2 O2 -> H+ + NADP+ + 2 Nitrate  (cytosol)
   Genes: 591946.4.2549_88.peg

4. Ureidoglycolate hydrolase, EC 3.5.3.19
   H2O + 2 H+ + (-)-Ureidoglycolate -> CO2 + glyoxylate + 2 Ammonium  (cytosol)
   Genes: LF82_RS02485

Subsystem: Nitrogen metabolism